AGORA2 Staphylococcus aureus RF122, a genome-scale metabolic model of Staphylococcus aureus RF122: subsystems with one or two reactions

Polycyclic aromatic hydrocarbon degradation
- 1-Hydroxy-2-naphthoate + 2 H+ + NADH + O2 → 1,2-Naphthalenediol + CO2 + H2O + NAD+ in the cytosol. Salicylate hydroxylase (EC 1.14.13.1), encoded by SAB_RS11830.
- H+ + NADH + O2 + Salicylic acid, o-Hydroxybenzoic acid → Catechol + CO2 + H2O + NAD+ in the cytosol. salicylate,NADH:oxygen oxidoreductase (1-hydroxylating, decarboxylating) (EC 1.14.13.1), encoded by SAB_RS11830.

Benzoate degradation
- 2-Hydroxymuconate ⇌ 4-Oxalocrotonate in the cytosol. 4-oxalocrotonate tautomerase (EC 5.3.2.6), encoded by SAB_RS06575.

Aminobenzoate degradation
- 4-nitrophenyl phosphate(2-) + H2O → H+ + phosphate + 4-Hydroxynitrobenzene, p-Nitrophenol in the cytosol. 4-Nitrophenyl phosphate phosphohydrolase (EC 3.1.3.1, 3.1.3.2, 3.1.3.41), encoded by SAB_RS13525.
- Benzamide + H2O → benzoate + Ammonium in the cytosol. Acylamide aminohydrolase (EC 3.5.1.4), encoded by SAB_RS10365.

Methane metabolism
- formaldehyde + D-ribulose 5-phosphate(2-) ⇌ D-arabino-6-Phospho-hex-3-ulose in the cytosol. D-arabino-3-Hexulose 6-phosphate formaldehyde-lyase (EC 4.1.2.43), encoded by SAB_RS02850.
- D-arabino-6-Phospho-hex-3-ulose ⇌ D-Fructose 6-phosphate in the cytosol. 6-phospho-3-hexuloisomerase (EC 5.3.1.27), encoded by SAB_RS02855.

Oxidative phosphorylation
- 4 H+ [cytosol] + 0.5 O2 [cytosol] + Ubiquinol-8 [cytosol] → H2O [cytosol] + 4 H+ [extracellular space] + Ubiquinone-8 [cytosol]. Cytochrome Cbb3 oxidase (Ubiquinol) (EC 1.10.3.10), encoded by 273036.3.1042_10.peg or 273036.3.1043_9.peg or 273036.3.1044_11.peg or 273036.3.1045_12.peg.
- H2O + Diphosphate → H+ + 2 phosphate in the cytosol. Inorganic Diphosphatase (EC 3.6.1.1), encoded by SAB_RS10070.

tRNA Charging
- L-Glutamyl-tRNA(Glu) + H+ + NADPH → L-Glutamate 1-semialdehyde + NADP+ + tRNA (Glu) in the cytosol. glutamyl-tRNA reductase (EC 1.2.1.70), encoded by SAB_RS08175.
- ATP + L-glutamate + tRNA (Glu) → AMP + L-Glutamyl-tRNA(Glu) + Diphosphate in the cytosol. Glutamyl-tRNA synthetase (EC 6.1.1.17), encoded by SAB_RS02640.

Miscellaneous
- CO2 + H2O ⇌ H+ + Bicarbonate in the cytosol. Carboxylic Acid Dissociation (EC 4.2.1.1), no gene assigned.

Selenoamino acid metabolism
- H2O + selenomethionine ⇌ 2-Oxobutanoate + Methaneselenol + Ammonium in the cytosol. Cystathionine Gamma-Lyase (EC 4.4.1.1), encoded by 273036.3.59.peg.

Biosynthesis of siderophore group nonribosomal peptides
- H2O + Isochorismate → 2,3-Dihydro-2,3-dihydroxybenzoate + Pyruvate in the cytosol. isochorismatase (EC 3.3.2.1), encoded by SAB_RS13620.

Nitrogen metabolism
- NADH + 2 Nitric oxide + 2 O2 → H+ + NAD+ + 2 Nitrate in the cytosol. nitric oxide dioxygenase (EC 1.14.12.17), encoded by 273036.3.398_87.peg.
- NADPH + 2 Nitric oxide + 2 O2 → H+ + NADP+ + 2 Nitrate in the cytosol. nitric oxide dioxygenase (EC 1.14.12.17), encoded by 273036.3.398_87.peg.

Lipoate metabolism
- ATP + Lipoate ⇌ lipoyl-AMP(1-) + Diphosphate in the cytosol. RE1944 (EC 2.3.1.65), encoded by SAB_RS01500 or SAB_RS04780.

Sulfur metabolism
- 5 H+ + 3 NADPH + Sulfite → 3 H2O + Hydrogen sulfide + 3 NADP+ in the cytosol. sulfite reductase (NADPH2) (EC 1.8.1.2), encoded by 273036.3.2422_15.peg.
- H+ + NADPH + Oxidized thioredoxin ⇌ NADP+ + Reduced thioredoxin in the cytosol. Thioredoxin reductase (EC 1.8.1.9), encoded by SAB_RS03875 or SAB_RS12175 or SAB_RS07210.

Others
- H2O + Peptide-L-methionine + Oxidized thioredoxin ⇌ Peptide-L-methionine (R)-S-oxide + Reduced thioredoxin in the cytosol. Peptide-methionine thioredoxin-disulfide S-oxidoreductase, encoded by SAB_RS06885.